Alanine, aspartate and glutamate metabolism in Latilactobacillus curvatus
Subsystem of Latilactobacillus_curvatus_ELA204033__testmultiplegenomes.RAST.fbamodel (TheMEMOLab/SalmonMicrobialGenomeAtlas_SMGA), a genome-scale metabolic model of Latilactobacillus curvatus. It holds 10 reactions and 10 genes.
The model file names no subsystems; reactions are grouped by the subsystem or pathway that their identifiers have in BiGG, VMH, KEGG or MetaCyc, so a group may be only a fragment of its pathway.

reaction | equation | compartment | EC | gene rule | PMID
rxn00113_c0: Carbon dioxide ammonia ligase ADP forming carbamate phosphorylating | H2O + 2 ATP + CO2 + NH3 => 2 ADP + Phosphate + 3 H+ + Carbamoylphosphate | cytosol_0 | 6.3.4.16, 6.3.4.16- | Latilactobacillus_curvatus_ELA204033__testmultiplegenomes.RAST.CDS.1400 | -
rxn00416_c0: L-aspartate:L-glutamine amido-ligase (AMP-forming) | H2O + ATP + L-Aspartate + L-Glutamine => PPi + AMP + L-Glutamate + 2 H+ + L-Asparagine | cytosol_0 | 6.3.5.4 | Latilactobacillus_curvatus_ELA204033__testmultiplegenomes.RAST.CDS.701 | -
rxn00555_c0: L glutamine D fructose 6 phosphate isomerase deaminating | L-Glutamine + D-fructose-6-phosphate <=> L-Glutamate + D-Glucosamine phosphate | cytosol_0 | 2.6.1.16 | Latilactobacillus_curvatus_ELA204033__testmultiplegenomes.RAST.CDS.179 | -
rxn00187_c0: L-Glutamate:ammonia ligase (ADP-forming) | ATP + NH3 + L-Glutamate => ADP + Phosphate + L-Glutamine + H+ | cytosol_0 | 6.3.1.2 | Latilactobacillus_curvatus_ELA204033__testmultiplegenomes.RAST.CDS.1312 | -
rxn00189_c0: L-Glutamine amidohydrolase | H2O + L-Glutamine => NH3 + L-Glutamate | cytosol_0 | 3.5.1.2, 3.5.1.38, 6.3.5.4 | Latilactobacillus_curvatus_ELA204033__testmultiplegenomes.RAST.CDS.220 or Latilactobacillus_curvatus_ELA204033__testmultiplegenomes.RAST.CDS.219 | -
rxn00260_c0: L-Aspartate:2-oxoglutarate aminotransferase | 2-Oxoglutarate + L-Aspartate <=> L-Glutamate + Oxaloacetate | cytosol_0 | 2.6.1.1 | Latilactobacillus_curvatus_ELA204033__testmultiplegenomes.RAST.CDS.183 | -
rxn00069_c0: L-glutamate:NAD+ oxidoreductase (transaminating) | NAD + 2 L-Glutamate => NADH + L-Glutamine + H+ + 2-Oxoglutarate | cytosol_0 | 1.4.1.14 | unknown gene | -
rxn00342_c0: L-Asparagine amidohydrolase | H2O + L-Asparagine => NH3 + L-Aspartate | cytosol_0 | 3.5.1.1, 3.5.1.38 | Latilactobacillus_curvatus_ELA204033__testmultiplegenomes.RAST.CDS.617 | -
rxn00348_c0: aspartate racemase | L-Aspartate <=> D-Aspartate | cytosol_0 | 5.1.1.13 | Latilactobacillus_curvatus_ELA204033__testmultiplegenomes.RAST.CDS.1076 | -
rxn00279_c0: L aspartate 4 carboxy lyase L alanine forming | L-Aspartate + H+ => CO2 + L-Alanine | cytosol_0 | 4.1.1.12 | Latilactobacillus_curvatus_ELA204033__testmultiplegenomes.RAST.CDS.1074 | -

Genes: Latilactobacillus_curvatus_ELA204033__testmultiplegenomes.RAST.CDS.701, Latilactobacillus_curvatus_ELA204033__testmultiplegenomes.RAST.CDS.179, Latilactobacillus_curvatus_ELA204033__testmultiplegenomes.RAST.CDS.1076, Latilactobacillus_curvatus_ELA204033__testmultiplegenomes.RAST.CDS.1312, Latilactobacillus_curvatus_ELA204033__testmultiplegenomes.RAST.CDS.1400, Latilactobacillus_curvatus_ELA204033__testmultiplegenomes.RAST.CDS.220, Latilactobacillus_curvatus_ELA204033__testmultiplegenomes.RAST.CDS.219, Latilactobacillus_curvatus_ELA204033__testmultiplegenomes.RAST.CDS.183, Latilactobacillus_curvatus_ELA204033__testmultiplegenomes.RAST.CDS.1074, Latilactobacillus_curvatus_ELA204033__testmultiplegenomes.RAST.CDS.617